KBase model GCF_000018145.1: Glycine, serine and threonine metabolism
Organism: Dinoroseobacter shibae DFL 12 = DSM 16493
27 reactions and 35 genes.
The model file names no subsystems; reactions are grouped by the subsystem or pathway that their identifiers have in BiGG, VMH, KEGG or MetaCyc, so a group may be only a fragment of its pathway.

reaction | equation | compartment | EC | gene rule | PMID
ATP:L-aspartate 4-phosphotransferase | ATP + L-Aspartate ⇌ ADP + 4-Phospho-L-aspartate | cytosol | 2.7.2.4 | DSHI_RS10490 | -
L-Aspartate-4-semialdehyde:NADP+ oxidoreductase (phosphorylating) | NADPH + H+ + 4-Phospho-L-aspartate → NADP + Phosphate + L-Aspartate4-semialdehyde | cytosol | 1.2.1.11 | DSHI_RS16415 | -
L-Homoserine:NAD+ oxidoreductase | NAD + L-Homoserine ⇌ NADH + H+ + L-Aspartate4-semialdehyde | cytosol | 1.1.1.3 | DSHI_RS11550 | -
L-Homoserine:NADP+ oxidoreductase | NADP + L-Homoserine ⇌ NADPH + H+ + L-Aspartate4-semialdehyde | cytosol | 1.1.1.3 | DSHI_RS11550 | -
ATP:(R)-glycerate 3-phosphotransferase | ATP + Glycerate ⇌ ADP + H+ + 3-Phosphoglycerate | cytosol | 2.7.1.31 | DSHI_RS15455 | -
3-Phospho-D-glycerate:NAD+ 2-oxidoreductase | NAD + 3-Phosphoglycerate ⇌ NADH + H+ + 3-Phosphonooxypyruvate | cytosol | 1.1.1.95 | DSHI_RS03000 and DSHI_RS05130 and DSHI_RS16815 | -
3-Phosphoserine:2-oxoglutarate aminotransferase | 2-Oxoglutarate + phosphoserine ⇌ L-Glutamate + 3-Phosphonooxypyruvate | cytosol | 2.6.1.52 | DSHI_RS16810 | -
Sarcosine:oxygen oxidoreductase (demethylating) | H2O + O2 + Sarcosine → H2O2 + Glycine + Formaldehyde | cytosol | 1.5.3.1 | DSHI_RS11515 and DSHI_RS11505 and DSHI_RS10775 and DSHI_RS10765 | -
5,10-Methylenetetrahydrofolate:glycine hydroxymethyltransferase | H2O + Glycine + 5-10-Methylenetetrahydrofolate ⇌ L-Serine + Tetrahydrofolate | cytosol | 2.1.2.1 | DSHI_RS04205 and DSHI_RS10755 | -
L-serine ammonia-lyase | L-Serine → NH3 + Pyruvate | cytosol | 4.2.1.13, 4.3.1.17, 4.3.1.19 | DSHI_RS10750 | -
L-serine hydro-lyase [adding 1-C-(indol-3-yl)glycerol 3-phosphate; L-tryptophan and glyceraldehyde-3-phosphate-forming] | L-Serine + Indoleglycerol phosphate → H2O + L-Tryptophan + Glyceraldehyde3-phosphate | cytosol | 4.2.1.20 | DSHI_RS05280 and DSHI_RS04865 | -
S-aminomethyldihydrolipoylprotein:(6S)-tetrahydrofolate aminomethyltransferase (ammonia-forming) | Tetrahydrofolate + S-Aminomethyldihydrolipoylprotein → NH3 + 5-10-Methylenetetrahydrofolate + Dihydrolipolprotein | cytosol | 2.1.2.10 | DSHI_RS13605 and DSHI_RS13610 | -
dihydrolipoylprotein:NAD+ oxidoreductase | NAD + Dihydrolipolprotein ⇌ NADH + H+ + Lipoylprotein | cytosol | 1.8.1.4 | (DSHI_RS13600 and DSHI_RS13605) or DSHI_RS13605 | -
glycine:lipoylprotein oxidoreductase (decarboxylating and acceptor-aminomethylating) | Glycine + H+ + Lipoylprotein → CO2 + S-Aminomethyldihydrolipoylprotein | cytosol | 1.4.4.2 | DSHI_RS13600 | -
glycine:oxygen oxidoreductase (deaminating) | H2O + O2 + Glycine → NH3 + H2O2 + Glyoxalate | cytosol | 1.4.3.19, 1.4.3.2, 1.4.3.3 | DSHI_RS04675 | -
Succinyl-CoA:glycine C-succinyl-transferase(decarboxylating) | Glycine + H+ + Succinyl-CoA → CoA + CO2 + 5-Aminolevulinate | cytosol | 2.3.1.37 | DSHI_RS16170 and DSHI_RS17945 and DSHI_RS06035 | -
L-threonine acetaldehyde-lyase (glycine-forming) | L-Threonine ⇌ Glycine + Acetaldehyde | cytosol | 4.1.2.5 | DSHI_RS04545 and DSHI_RS10910 | -
D-Glycerate:NADP+ 2-oxidoreductase | NADP + Glycerate ⇌ NADPH + H+ + Hydroxypyruvate | cytosol | 1.1.1.79, 1.1.1.81 | DSHI_RS15065 | -
D-Glycerate:NAD+ 2-oxidoreductase | NAD + Glycerate ⇌ NADH + H+ + Hydroxypyruvate | cytosol | 1.1.1.26, 1.1.1.29, 1.1.1.81 | DSHI_RS15065 | -
ATP:L-homoserine O-phosphotransferase | ATP + L-Homoserine ⇌ ADP + H+ + O-Phospho-L-homoserine | cytosol | 2.7.1.39 | DSHI_RS16950 | -
O-phospho-L-homoserine phosphate-lyase (adding water;L-threonine-forming) | H2O + O-Phospho-L-homoserine → Phosphate + L-Threonine | cytosol | 4.2.3.1, 4.2.99.2 | DSHI_RS05855 | -
L-threonine ammonia-lyase (2-oxobutanoate-forming) | L-Threonine → NH3 + 2-Oxobutyrate | cytosol | 4.3.1.19 | DSHI_RS17580 | -
Trimethylaminoacetate:L-homosysteine S-methyltransferase | Homocysteine + BET → L-Methionine + Dimethylglycine | cytosol | 2.1.1.5 | DSHI_RS05495 | -
O-phospho-L-serine phosphohydrolase | H2O + phosphoserine → Phosphate + L-Serine | cytosol | 3.1.3.3 | DSHI_RS16805 | -
L-cystathionine cysteine-lyase (deaminating; 2-oxobutanoate-forming) | H2O + Cystathionine → NH3 + L-Cysteine + 2-Oxobutyrate | cytosol | 4.4.1.1 | DSHI_RS05135 | -
D-serine ammonia-lyase | D-Serine → NH3 + Pyruvate | cytosol | 4.3.1.18 | DSHI_RS04540 | -
choline dehydrogenase | NAD + Choline ⇌ NADH + H+ + Betaine aldehyde | cytosol | 1.1.1.1 | DSHI_RS07275 | -